Reactions with no subsystem in Limosilactobacillus fermentum CECT 5716 (part 1 of 2)
Subsystem of Lactobacillus fermentum CECT 5716 (Tjmoutinho/Lactobacillus), a genome-scale metabolic model of Limosilactobacillus fermentum CECT 5716. It holds 283 reactions and 236 genes.

1. N-Acyl-L-aspartate amidohydrolase, EC 3.5.1.15
   H2O + N-Acyl-L-aspartate ⇌ L-Aspartate + Carboxylic acid  (cytosol)
   Genes: 712938_._3_._peg_._1711

2. aminopeptidase, EC 3.4.13.18
   H2O + gly-asp-L ⇌ Glycine + L-Aspartate  (cytosol)
   Genes: 712938_._3_._peg_._1770 or 712938_._3_._peg_._1561

3. Gly-Phe aminopeptidase, EC 3.4.11.2
   H2O + Gly-Phe ⇌ Glycine + L-Phenylalanine  (cytosol)
   Genes: 712938_._3_._peg_._1770 or 712938_._3_._peg_._1561

4. aminopeptidase, EC 3.4.13.18
   H2O + L-alanylglycine ⇌ Glycine + L-Alanine  (cytosol)
   Genes: 712938_._3_._peg_._1770 or 712938_._3_._peg_._1561

5. Gly-Try aminopeptidase, EC 3.4.11.2
   H2O + Gly-Tyr ⇌ Glycine + L-Tyrosine  (cytosol)
   Genes: 712938_._3_._peg_._1770 or 712938_._3_._peg_._1561

6. aminopeptidase, EC 3.4.13.18
   H2O + Gly-Gln ⇌ Glycine + L-Glutamine  (cytosol)
   Genes: 712938_._3_._peg_._1770 or 712938_._3_._peg_._1561

7. Gly-Cys aminopeptidase, EC 3.4.11.2
   H2O + Gly-Cys ⇌ Glycine + L-Cysteine  (cytosol)
   Genes: 712938_._3_._peg_._1770 or 712938_._3_._peg_._1561

8. methionyl aminopeptidase
   H2O + gly-glu-L ⇌ L-Glutamate + Glycine  (cytosol)
   Genes: 712938_._3_._peg_._1770 or 712938_._3_._peg_._1561

9. 10-Formyltetrahydrofolate:L-glutamate ligase (ADP-forming), EC 6.3.2.12, 6.3.2.17
   ATP + L-Glutamate + 10-Formyltetrahydrofolate → ADP + Phosphate + H+ + 10-Formyl-THF-L-glutamate  (cytosol)
   Genes: (712938_._3_._peg_._1642 or 712938_._3_._peg_._509) and (712938_._3_._peg_._1642 or 712938_._3_._peg_._509)

10. methionyl aminopeptidase
   H2O + ala-L-glu-L ⇌ L-Glutamate + L-Alanine  (cytosol)
   Genes: 712938_._3_._peg_._1770 or 712938_._3_._peg_._1561

11. 4-Hydroxy-L-glutamate:2-oxoglutarate aminotransferase, EC 2.6.1.23
   2-Oxoglutarate + 4-Hydroxy-L-glutamate ⇌ L-Glutamate + 4-Hydroxy-2-oxoglutarate  (cytosol)
   Genes: 712938_._3_._peg_._1111 or 712938_._3_._peg_._1277 or 712938_._3_._peg_._1339 or 712938_._3_._peg_._266

12. ATP:L-glutamate 1-phosphotransferase, EC 2.7.2.13
   ATP + L-Glutamate + H+ ⇌ ADP + L-Glutamyl 1-phosphate  (cytosol)
   Genes: 712938_._3_._peg_._351

13. GramPositiveBiomass auto biomass
   41.2914 ATP + 0.00793966 NAD + 0.00793966 NADP + 0.00793966 CoA + 0.00793966 FAD + 0.00793966 Pyridoxal phosphate + 0.00793966 S-Adenosyl-L-methionine + 0.261005 L-Glutamate + 0.00793966 Heme + 0.00793966 Mn2+ + 0.409331 Glycine + 0.00793966 Zn2+ + 0.267561 L-Alanine + 0.0424026 GTP + 0.323695 L-Lysine + 0.148326 L-Aspartate + 0.00793966 GSH + 0.00793966 Sulfate + 0.193398 L-Arginine + 0.0261242 CTP + 0.261005 L-Glutamine + 0.216753 L-Serine + 0.00793966 TPP + 0.00793966 Cu2+ + 0.113498 L-Methionine + 0.0282247 UTP + 0.00793966 Ca2+ + 0.0544956 L-Tryptophan + 0.176189 L-Phenylalanine + 41.257 H+ + 0.11104 L-Tyrosine + 0.056954 L-Cysteine + 0.00793966 Tetrahydrofolate + 0.00793966 Cl- + 0.34746 L-Leucine + 0.0130603 dATP + 0.00793966 Putrescine + 0.0819482 L-Histidine + 0.161028 L-Proline + 0.148326 L-Asparagine + 0.00793966 Co2+ + 0.307716 L-Valine + 0.186842 L-Threonine + 0.00793966 Calomide + 0.00793966 10-Formyltetrahydrofolate + 0.00793966 K+ + 0.00793966 Riboflavin + 0.0138127 dGTP + 0.00793966 Mg + 0.00793966 Spermidine + 0.270429 L-Isoleucine + 0.00793966 5-Methyltetrahydrofolate + 0.0138127 dCTP + 0.0130603 TTP + 0.00793966 Siroheme + 0.00180606 Bactoprenyl diphosphate + 0.00793966 Fe2+ + 0.00793966 fe3 + 0.00180606 tcam + 0.00793966 ACP + 0.00793966 2-Demethylmenaquinone 8 + 0.00793966 Menaquinone 8 + 0.00858713 phosphatidylethanolamine dioctadecanoyl + 0.00858713 Phosphatidylglycerol dioctadecanoyl + 0.00793966 Ubiquinone-8 + 0.00180606 Peptidoglycan polymer (n subunits) + 0.00180606 glycerol teichoic acid (n=45), linked, unsubstituted + 0.00180606 glycerol teichoic acid (n=45), linked, D-ala substituted + 0.00180606 glycerol teichoic acid (n=45), linked, glucose substituted + 0.00858713 Diisoheptadecanoylphosphatidylethanolamine + 0.00858713 Dianteisoheptadecanoylphosphatidylethanolamine + 0.00858713 Diisoheptadecanoylphosphatidylglycerol + 0.00858713 Dianteisoheptadecanoylphosphatidylglycerol + 0.00180606 Stearoyllipoteichoic acid (n=24), linked, unsubstituted + 0.00180606 Isoheptadecanoyllipoteichoic acid (n=24), linked, unsubstituted + 0.00180606 Anteisoheptadecanoyllipoteichoic acid (n=24), linked, unsubstituted + 0.00180606 Stearoyllipoteichoic acid (n=24), linked, glucose substituted + 0.00180606 Isoheptadecanoyllipoteichoic acid (n=24), linked, glucose substituted + 0.00180606 Anteisoheptadecanoyllipoteichoic acid (n=24), linked, glucose substituted + 0.00180606 Stearoyllipoteichoic acid (n=24), linked, N-acetyl-D-glucosamine + 0.00180606 Isoheptadecanoyllipoteichoic acid (n=24), linked, N-acetyl-D-glucosamine + 0.00180606 Anteisoheptadecanoyllipoteichoic acid (n=24), linked, N-acetyl-D-glucosamine + 0.00180606 Stearoyllipoteichoic acid (n=24), linked, D-alanine substituted + 0.00180606 Isoheptadecanoyllipoteichoic acid (n=24), linked, D-alanine substituted + 0.00180606 Anteisoheptadecanoyllipoteichoic acid (n=24), linked, D-alanine substituted + 0.00858713 Stearoylcardiolipin (B. subtilis) + 0.00858713 Isoheptadecanoylcardiolipin (B. subtilis) + 0.00858713 Anteisoheptadecanoylcardiolipin (B. subtilis) + Protein biosynthesis + DNA replication + RNA transcription → 45.354 H2O + 41.257 ADP + 41.2491 Phosphate + 0.184892 PPi + 0.00793966 Dimethylbenzimidazole + 0.00793966 Cobinamide + Biomass + 0.00793966 apo-ACP + 0.00722423 Peptidoglycan polymer (n-1 subunits)  (cytosol)

14. Peptidoglycan subunit synthesis
   Undecaprenyl-diphospho-N-acetylmuramoyl--N-acetylglucosamine-L-ala-D-glu-meso-2-6-diaminopimeloyl-D-ala-D-ala + Peptidoglycan polymer (n-1 subunits) ⇌ Bactoprenyl diphosphate + Peptidoglycan polymer (n subunits)  (cytosol)
   Genes: 712938_._3_._peg_._1447 or 712938_._3_._peg_._1635

15. Teichoic acid (unsubstituted) export, EC 3.6.3.40
   Prenol-45n teichoic acid + Peptidoglycan polymer (n-1 subunits) → H+ + Undecaprenylphosphate + glycerol teichoic acid (n=45), linked, unsubstituted  (cytosol)

16. Teichoic acid (D-alanine substituted) export, EC 3.6.3.40
   Prenol-45n teichoic acid-alanine substituted + Peptidoglycan polymer (n-1 subunits) → H+ + Undecaprenylphosphate + glycerol teichoic acid (n=45), linked, D-ala substituted  (cytosol)

17. Teichoic acid (glucose substituted) export, EC 3.6.3.40
   Prenol-45n teichoic acid-glucose substituted + Peptidoglycan polymer (n-1 subunits) → H+ + Undecaprenylphosphate + glycerol teichoic acid (n=45), linked, glucose substituted  (cytosol)

18. methionyl aminopeptidase
   H2O + ala-L-Thr-L ⇌ L-Alanine + L-Threonine  (cytosol)
   Genes: 712938_._3_._peg_._1770 or 712938_._3_._peg_._1561

19. aminopeptidase, EC 3.4.13.18
   H2O + Ala-Gln ⇌ L-Alanine + L-Glutamine  (cytosol)
   Genes: 712938_._3_._peg_._1770 or 712938_._3_._peg_._1561

20. aminopeptidase, EC 3.4.13.18
   H2O + ala-L-asp-L ⇌ L-Alanine + L-Aspartate  (cytosol)
   Genes: 712938_._3_._peg_._1770 or 712938_._3_._peg_._1561

21. aminopeptidase, EC 3.4.13.18
   H2O + Ala-His ⇌ L-Alanine + L-Histidine  (cytosol)
   Genes: 712938_._3_._peg_._1770 or 712938_._3_._peg_._1561

22. methionyl aminopeptidase
   H2O + H+ + met-L-ala-L ⇌ L-Alanine + L-Methionine  (cytosol)
   Genes: 712938_._3_._peg_._1770 or 712938_._3_._peg_._1561

23. aminopeptidase, EC 3.4.13.18
   H2O + Gly-Met ⇌ Glycine + L-Methionine  (cytosol)
   Genes: 712938_._3_._peg_._1770 or 712938_._3_._peg_._1561

24. Gly-Leu aminopeptidase, EC 3.4.11.2
   H2O + Gly-Leu ⇌ Glycine + L-Leucine  (cytosol)
   Genes: 712938_._3_._peg_._1770 or 712938_._3_._peg_._1561

25. Glycodeoxycholate amidohydrolase, EC 3.5.1.24
   H2O + Glycodeoxycholate ⇌ Glycine + Deoxycholate  (cytosol)
   Genes: 712938_._3_._peg_._1860 or 712938_._3_._peg_._972 or 712938_._3_._peg_._973

26. methionyl aminopeptidase
   H2O + gly-asn-L ⇌ Glycine + L-Asparagine  (cytosol)
   Genes: 712938_._3_._peg_._1770 or 712938_._3_._peg_._1561

27. Taurodeoxycholate amidohydrolase, EC 3.5.1.24
   H2O + Taurodeoxycholate ⇌ Taurine + Deoxycholate  (cytosol)
   Genes: 712938_._3_._peg_._1860 or 712938_._3_._peg_._972 or 712938_._3_._peg_._973

28. L-Histidinol:NAD+ oxidoreductase, EC 1.1.1.23
   H2O + 2 NAD + L-Histidinol ⇌ 2 NADH + 3 H+ + L-Histidine  (cytosol)
   Genes: 712938_._3_._peg_._865 or 712938_._3_._peg_._866

29. thiazole phosphate synthesis
   ATP + L-Tyrosine + L-Cysteine + 1-deoxy-D-xylulose5-phosphate → H2O + CO2 + PPi + AMP + L-Alanine + 2 H+ + 4-Methyl-5--2-phosphoethyl-thiazole + 4-Hydroxy-benzylalcohol  (cytosol)
   Genes: 712938_._3_._peg_._909

30. O-Succinyl-L-homoserine succinate-lyase (adding cysteine), EC 2.5.1.48
   Succinate + H+ + Cystathionine ⇌ L-Cysteine + O-Succinyl-L-homoserine  (cytosol)
   Genes: 712938_._3_._peg_._952

31. O-Acylcarnitine acylhydrolase, EC 3.1.1.28
   H2O + O-Acylcarnitine ⇌ Carboxylic acid + H+ + Carnitine  (cytosol)
   Genes: 712938_._3_._peg_._1991 or 712938_._3_._peg_._581

32. Acyl-CoA hydrolase, EC 3.1.2.18, 3.1.2.19, 3.1.2.20
   H2O + Acyl-CoA ⇌ CoA + Carboxylic acid + 2 H+  (cytosol)
   Genes: 712938_._3_._peg_._1684

33. rxn07056, EC 3.5.1.1, 3.5.1.12, 3.5.1.19
   H2O + Amide ⇌ NH3 + Carboxylic acid  (cytosol)
   Genes: 712938_._3_._peg_._1126

34. palmitoyl-lipoteichoic acid synthesis (n=24), linked, glucose substituted, EC 2.4.1.52
   24 UDP-glucose + Palmitoyllipoteichoic acid (n=24), linked, unsubstituted ⇌ 24 UDP + Palmitoyllipoteichoic acid (n=24), linked, glucose substituted  (cytosol)
   Genes: 712938_._3_._peg_._318 or 712938_._3_._peg_._319 or 712938_._3_._peg_._320 or 712938_._3_._peg_._321

35. [Acyl-carrier-protein] acetyltransferase
   CoA + Myristoyl-ACP ⇌ Myristoyl-CoA + ACP  (cytosol)
   Genes: 712938_._3_._peg_._276

36. stearyl-ACP:[acyl-carrier-protein] transferase, EC 2.3.1.3
   CoA + H+ + Octodecanoyl-ACP ⇌ strcoa + ACP  (cytosol)
   Genes: 712938_._3_._peg_._276

37. 13-methyl-tetra-decanoyl-ACP:[acyl-carrier-protein] transferase, EC 2.3.1.0
   CoA + 2 H+ + 13-methyl-tetra-decanoyl-ACP ⇌ fa3coa + ACP  (cytosol)
   Genes: 712938_._3_._peg_._276

38. 2-methylbutanoyl-CoA:[acyl-carrier-protein] transferase, EC 2.3.1.0
   2-Methylbutyryl-CoA + ACP ⇌ CoA + H+ + 2-methylbutyryl-ACP  (cytosol)
   Genes: 712938_._3_._peg_._276

39. 4-methyl-3-oxo-hexanoyl-ACP:malonyl-[acyl-carrier-protein] C-acyltransferase (decarboxylating), EC 2.3.1.0
   Malonyl-acyl-carrierprotein- + 2-methylbutyryl-ACP → CO2 + ACP + 4-methyl-3-oxo-hexanoyl-ACP  (cytosol)
   Genes: (712938_._3_._peg_._273 or 712938_._3_._peg_._274) and 712938_._3_._peg_._278

40. 2-methylpropionyl-CoA:[acyl-carrier-protein] transferase, EC 2.3.1.0
   Isobutyryl-CoA + ACP ⇌ CoA + H+ + isobutyryl-ACP  (cytosol)
   Genes: 712938_._3_._peg_._276

41. 2-methylpropionyl-ACP:malonyl-[acyl-carrier-protein] C-acyltransferase (decarboxylating), EC 2.3.1.0
   Malonyl-acyl-carrierprotein- + isobutyryl-ACP → CO2 + ACP + 4-methyl-3-oxo-pentanoyl-ACP  (cytosol)
   Genes: (712938_._3_._peg_._273 or 712938_._3_._peg_._274) and 712938_._3_._peg_._278

42. 14-methyl-hexa-decanoyl-ACP:[acyl-carrier-protein] transferase, EC 2.3.1.0
   CoA + 2 H+ + 14-methyl-hexa-decanoyl-ACP ⇌ fa12coa + ACP  (cytosol)
   Genes: 712938_._3_._peg_._276

43. anteisoheptadecanoyl-1-acylglycerol-3-phosphate O-acyltransferase, EC 2.3.1.51
   fa12coa + 1-anteisoheptadecanoyl-sn-glycerol 3-phosphate → CoA + H+ + 1,2-dianteisoheptadecanoyl-sn-glycerol 3-phosphate  (cytosol)

44. anteisoheptadecanoyl-Diacylglycerol kinase, EC 2.7.1.107
   ATP + 1,2-Dianteisoheptadecanoyl-sn-glycerol ⇌ ADP + 1,2-dianteisoheptadecanoyl-sn-glycerol 3-phosphate  (cytosol)
   Genes: 712938_._3_._peg_._984

45. anteisoheptadecanoyl-phosphatidate cytidylyltransferase, EC 2.7.7.41
   CTP + 1,2-dianteisoheptadecanoyl-sn-glycerol 3-phosphate ⇌ PPi + H+ + CDP-1,2-dianteisoheptadecanoylglycerol  (cytosol)
   Genes: 712938_._3_._peg_._802

46. anteisoheptadecanoyl-CDPdiacylglycerol:sn-glycerol-3-phosphate 3-phosphatidyltransferase, EC 2.7.8.5
   Glycerol-3-phosphate + CDP-1,2-dianteisoheptadecanoylglycerol ⇌ CMP + Dianteisoheptadecanoylphosphatidylglycerophosphate  (cytosol)
   Genes: 712938_._3_._peg_._521

47. anteisoheptadecanoyl-Phosphatidylglycerophosphate phosphohydrolase, EC 3.1.3.27
   H2O + Dianteisoheptadecanoylphosphatidylglycerophosphate → Phosphate + H+ + Dianteisoheptadecanoylphosphatidylglycerol  (cytosol)

48. anteisoheptadecanoyl-cardiolipin synthase
   2 Dianteisoheptadecanoylphosphatidylglycerol → Glycerol + Anteisoheptadecanoylcardiolipin (B. subtilis)  (cytosol)

49. Glycerophosphodiester phosphodiesterase (Glycerophosphoglycerol), EC 3.1.4.46
   H2O + Glycerophosphoglycerol ⇌ H+ + Glycerol-3-phosphate + Glycerol  (cytosol)
   Genes: 712938_._3_._peg_._1225 or 712938_._3_._peg_._46 or 712938_._3_._peg_._47

50. isopentadecanoyl-CDPdiacylglycerol:sn-glycerol-3-phosphate 3-phosphatidyltransferase, EC 2.7.8.5
   Glycerol-3-phosphate + CDP-1,2-diisopentadecanoylglycerol ⇌ CMP + Diisopentadecanoylphosphatidylglycerophosphate  (cytosol)
   Genes: 712938_._3_._peg_._521

51. anteisopentadecanoyl-CDPdiacylglycerol:sn-glycerol-3-phosphate 3-phosphatidyltransferase, EC 2.7.8.5
   Glycerol-3-phosphate + CDP-1,2-dianteisopentadecanoylglycerol ⇌ CMP + Dianteisopentadecanoylphosphatidylglycerophosphate  (cytosol)
   Genes: 712938_._3_._peg_._521

52. Phosphatidylglycerol synthase (n-C16:0), EC 2.7.8.5
   Glycerol-3-phosphate + CDP-1,2-dihexadecanoylglycerol ⇌ CMP + Phosphatidylglycerophosphate dihexadecanoyl  (cytosol)
   Genes: 712938_._3_._peg_._521

53. Phosphatidylglycerol synthase (n-C18:1), EC 2.7.8.5
   Glycerol-3-phosphate + CDP-1,2-dioctadec-11-enoylglycerol ⇌ CMP + Phosphatidylglycerophosphate dioctadec-11-enoyl  (cytosol)
   Genes: 712938_._3_._peg_._521

54. isohexadecanoyl-CDPdiacylglycerol:sn-glycerol-3-phosphate 3-phosphatidyltransferase, EC 2.7.8.5
   Glycerol-3-phosphate + CDP-1,2-diisohexadecanoylglycerol ⇌ CMP + Diisohexadecanoylphosphatidylglycerophosphate  (cytosol)
   Genes: 712938_._3_._peg_._521

55. Phosphatidylglycerol synthase (n-C18:0), EC 2.7.8.5
   Glycerol-3-phosphate + CDP-1,2-dioctadecanoylglycerol ⇌ CMP + Phosphatidylglycerophosphate dioctadecanoyl  (cytosol)
   Genes: 712938_._3_._peg_._521

56. Phosphatidylglycerol synthase (n-C14:1), EC 2.7.8.5
   Glycerol-3-phosphate + CDP-1,2-ditetradec-7-enoylglycerol ⇌ CMP + Phosphatidylglycerophosphate ditetradec-7-enoyl  (cytosol)
   Genes: 712938_._3_._peg_._521

57. Phosphatidylglycerol synthase (n-C14:0), EC 2.7.8.5
   Glycerol-3-phosphate + CDP-1,2-ditetradecanoylglycerol ⇌ CMP + Phosphatidylglycerophosphate ditetradecanoyl  (cytosol)
   Genes: 712938_._3_._peg_._521

58. isoheptadecanoyl-CDPdiacylglycerol:sn-glycerol-3-phosphate 3-phosphatidyltransferase, EC 2.7.8.5
   Glycerol-3-phosphate + CDP-1,2-diisoheptadecanoylglycerol ⇌ CMP + Diisoheptadecanoylphosphatidylglycerophosphate  (cytosol)
   Genes: 712938_._3_._peg_._521

59. isoheptadecanoyl-Phosphatidylglycerophosphate phosphohydrolase, EC 3.1.3.27
   H2O + Diisoheptadecanoylphosphatidylglycerophosphate → Phosphate + H+ + Diisoheptadecanoylphosphatidylglycerol  (cytosol)

60. isoheptadecanoyl-cardiolipin synthase
   2 Diisoheptadecanoylphosphatidylglycerol → Glycerol + Isoheptadecanoylcardiolipin (B. subtilis)  (cytosol)

61. isotetradecanoyl-CDPdiacylglycerol:sn-glycerol-3-phosphate 3-phosphatidyltransferase, EC 2.7.8.5
   Glycerol-3-phosphate + CDP-1,2-diisotetradecanoylglycerol ⇌ CMP + Diisotetradecanoylphosphatidylglycerophosphate  (cytosol)
   Genes: 712938_._3_._peg_._521

62. Phosphatidylglycerol synthase (n-C12:0), EC 2.7.8.5
   Glycerol-3-phosphate + CDP-1,2-didodecanoylglycerol ⇌ CMP + Phosphatidylglycerophosphate didodecanoyl  (cytosol)
   Genes: 712938_._3_._peg_._521

63. Phosphatidylglycerol synthase (n-C16:1), EC 2.7.8.5
   Glycerol-3-phosphate + CDP-1,2-dihexadec-9-enoylglycerol ⇌ CMP + Phosphatidylglycerophosphate dihexadec-9-enoyl  (cytosol)
   Genes: 712938_._3_._peg_._521

64. anteisoheptadecanoyl-glycerol-3-phosphate O-acyltransferase, EC 2.3.1.15
   Glycerol-3-phosphate + fa12coa → CoA + 1-anteisoheptadecanoyl-sn-glycerol 3-phosphate  (cytosol)

65. Lysophospholipase L2 (2-acylglycerophosphotidate, n-C18:0), EC 3.1.1.5
   2 H+ + Glycerol-3-phosphate + ocdca → H2O + 2-octadecanoyl-sn-glycerol 3-phosphate  (cytosol)

66. Phospholipase A1 (phosphatidate, n-C18:0) (periplasm), EC 3.1.1.32
   H+ + ocdca + 2-octadecanoyl-sn-glycerol 3-phosphate → H2O + 1,2-dioctadecanoyl-sn-glycerol 3-phosphate  (cytosol)

67. CDP-diacylglycerol synthetase (n-C18:0), EC 2.7.7.41
   CTP + 1,2-dioctadecanoyl-sn-glycerol 3-phosphate ⇌ PPi + H+ + CDP-1,2-dioctadecanoylglycerol  (cytosol)
   Genes: 712938_._3_._peg_._802

68. diacylglycerol kinase (n-C18:0), EC 2.7.1.107
   ATP + 1,2-Diacyl-sn-glycerol dioctadecanoyl ⇌ ADP + 1,2-dioctadecanoyl-sn-glycerol 3-phosphate  (cytosol)
   Genes: 712938_._3_._peg_._984

69. isoheptadecanoyl-glycerol-3-phosphate O-acyltransferase, EC 2.3.1.15
   Glycerol-3-phosphate + fa11coa → CoA + 1-isoheptadecanoyl-sn-glycerol 3-phosphate  (cytosol)

70. isoheptadecanoyl-1-acylglycerol-3-phosphate O-acyltransferase, EC 2.3.1.51
   fa11coa + 1-isoheptadecanoyl-sn-glycerol 3-phosphate → CoA + H+ + 1,2-diisoheptadecanoyl-sn-glycerol 3-phosphate  (cytosol)

71. isoheptadecanoyl-Diacylglycerol kinase, EC 2.7.1.107
   ATP + 1,2-Diisoheptadecanoyl-sn-glycerol ⇌ ADP + 1,2-diisoheptadecanoyl-sn-glycerol 3-phosphate  (cytosol)
   Genes: 712938_._3_._peg_._984

72. isoheptadecanoyl-phosphatidate cytidylyltransferase, EC 2.7.7.41
   CTP + 1,2-diisoheptadecanoyl-sn-glycerol 3-phosphate ⇌ PPi + H+ + CDP-1,2-diisoheptadecanoylglycerol  (cytosol)
   Genes: 712938_._3_._peg_._802

73. isoheptadecanoyl-CDPdiacylglycerol-serine O-phosphatidyltransferase, EC 2.7.8.8
   L-Serine + CDP-1,2-diisoheptadecanoylglycerol → CMP + 2 H+ + Diisoheptadecanoylphosphatidylserine  (cytosol)

74. isoheptadecanoyl-phosphatidylserine decarboxylase, EC 4.1.1.65
   2 H+ + Diisoheptadecanoylphosphatidylserine → CO2 + Diisoheptadecanoylphosphatidylethanolamine  (cytosol)

75. anteisoheptadecanoyl-CDPdiacylglycerol-serine O-phosphatidyltransferase, EC 2.7.8.8
   L-Serine + CDP-1,2-dianteisoheptadecanoylglycerol → CMP + 2 H+ + Dianteisoheptadecanoylphosphatidylserine  (cytosol)

76. anteisoheptadecanoyl-phosphatidylserine decarboxylase, EC 4.1.1.65
   2 H+ + Dianteisoheptadecanoylphosphatidylserine → CO2 + Dianteisoheptadecanoylphosphatidylethanolamine  (cytosol)

77. 12-methyl-tetra-decanoyl-ACP:[acyl-carrier-protein] transferase, EC 2.3.1.0
   CoA + 2 H+ + 12-methyl-tetra-decanoyl-ACP ⇌ fa4coa + ACP  (cytosol)
   Genes: 712938_._3_._peg_._276

78. 12-methyl-tridecanoyl-ACP:[acyl-carrier-protein] transferase, EC 2.3.1.0
   CoA + 2 H+ + 12-methyl-tridecanoyl-ACP ⇌ fa1coa + ACP  (cytosol)
   Genes: 712938_._3_._peg_._276

79. 15-methyl-hexa-decanoyl-ACP:[acyl-carrier-protein] transferase, EC 2.3.1.0
   CoA + 2 H+ + 15-methyl-hexa-decanoyl-ACP ⇌ fa11coa + ACP  (cytosol)
   Genes: 712938_._3_._peg_._276

80. 14-methyl-pentadecanoyl-ACP:[acyl-carrier-protein] transferase, EC 2.3.1.0
   CoA + 2 H+ + 14-methyl-pentadecanoyl-ACP ⇌ fa6coa + ACP  (cytosol)
   Genes: 712938_._3_._peg_._276

81. 3-methylbutanoyl-CoA:[acyl-carrier-protein] transferase, EC 2.3.1.0
   Isovaleryl-CoA + ACP ⇌ CoA + H+ + isovaleryl-ACP  (cytosol)
   Genes: 712938_._3_._peg_._276

82. 3-methylbutanoyl-ACP:malonyl-[acyl-carrier-protein] C-acyltransferase (decarboxylating), EC 2.3.1.0
   Malonyl-acyl-carrierprotein- + isovaleryl-ACP → CO2 + ACP + 5-methyl-3-oxo-hexanoyl-ACP  (cytosol)
   Genes: (712938_._3_._peg_._273 or 712938_._3_._peg_._274) and 712938_._3_._peg_._278

83. 5-methyl-3-oxo-hexanoyl-ACP:NADP+ oxidoreductase, EC 1.1.1.0
   NADPH + H+ + 5-methyl-3-oxo-hexanoyl-ACP → NADP + 5-methyl-3-hydroxy-hexanoyl-ACP  (cytosol)

84. 5-methyl-3-hydroxy-hexanoyl-ACP hydro-lyase, EC 4.2.1.0
   5-methyl-3-hydroxy-hexanoyl-ACP → H2O + 5-methyl-trans-hex-2-enoyl-ACP  (cytosol)

85. 5-methyl-trans-hex-2-enoyl-ACP:NAD+ oxidoreductase (A-specific), EC 1.3.1.0
   NADH + H+ + 5-methyl-trans-hex-2-enoyl-ACP → NAD + 5-methyl-hexanoyl-ACP  (cytosol)
   Genes: 712938_._3_._peg_._285

86. 5-methyl-hexanoyl-ACP:malonyl-[acyl-carrier-protein] C-acyltransferase (decarboxylating), EC 2.3.1.0
   Malonyl-acyl-carrierprotein- + 5-methyl-hexanoyl-ACP → CO2 + ACP + 7-methyl-3-oxo-octanoyl-ACP  (cytosol)
   Genes: (712938_._3_._peg_._273 or 712938_._3_._peg_._274) and 712938_._3_._peg_._278

87. 7-methyl-3-oxo-octanoyl-ACP:NADP+ oxidoreductase, EC 1.1.1.0
   NADPH + H+ + 7-methyl-3-oxo-octanoyl-ACP → NADP + 7-methyl-3-hydroxy-octanoyl-ACP  (cytosol)

88. 7-methyl-3-hydroxy-octanoyl-ACP hydro-lyase, EC 4.2.1.0
   7-methyl-3-hydroxy-octanoyl-ACP → H2O + 7-methyl-trans-oct-2-enoyl-ACP  (cytosol)

89. 7-methyl-trans-oct-2-enoyl-ACP:NAD+ oxidoreductase (A-specific), EC 1.3.1.0
   NADH + H+ + 7-methyl-trans-oct-2-enoyl-ACP → NAD + 7-methyl-octanoyl-ACP  (cytosol)
   Genes: 712938_._3_._peg_._285

90. 7-methyl-octanoyl-ACP:malonyl-[acyl-carrier-protein] C-acyltransferase (decarboxylating), EC 2.3.1.0
   Malonyl-acyl-carrierprotein- + 7-methyl-octanoyl-ACP → CO2 + ACP + 9-methyl-3-oxo-decanoyl-ACP  (cytosol)
   Genes: (712938_._3_._peg_._273 or 712938_._3_._peg_._274) and 712938_._3_._peg_._278

91. 9-methyl-3-oxo-decanoyl-ACP:NADP+ oxidoreductase, EC 1.1.1.0
   NADPH + H+ + 9-methyl-3-oxo-decanoyl-ACP → NADP + 9-methyl-3-hydroxy-decanoyl-ACP  (cytosol)

92. 9-methyl-3-hydroxy-decanoyl-ACP hydro-lyase, EC 4.2.1.0
   9-methyl-3-hydroxy-decanoyl-ACP → H2O + 9-methyl-trans-dec-2-enoyl-ACP  (cytosol)

93. 9-methyl-trans-dec-2-enoyl-ACP:NAD+ oxidoreductase (A-specific), EC 1.3.1.0
   NADH + H+ + 9-methyl-trans-dec-2-enoyl-ACP → NAD + 9-methyl-decanoyl-ACP  (cytosol)
   Genes: 712938_._3_._peg_._285

94. 9-methyl-decanoyl-ACP:malonyl-[acyl-carrier-protein] C-acyltransferase (decarboxylating), EC 2.3.1.0
   Malonyl-acyl-carrierprotein- + 9-methyl-decanoyl-ACP → CO2 + ACP + 11-methyl-3-oxo-dodecanoyl-ACP  (cytosol)
   Genes: (712938_._3_._peg_._273 or 712938_._3_._peg_._274) and 712938_._3_._peg_._278

95. 11-methyl-3-oxo-dodecanoyl-ACP:NADP+ oxidoreductase, EC 1.1.1.0
   NADPH + H+ + 11-methyl-3-oxo-dodecanoyl-ACP → NADP + 11-methyl-3-hydroxy-dodecanoyl-ACP  (cytosol)

96. 11-methyl-3-hydroxy-dodecanoyl-ACP hydro-lyase, EC 4.2.1.0
   11-methyl-3-hydroxy-dodecanoyl-ACP → H2O + 11-methyl-trans-dodec-2-enoyl-ACP  (cytosol)

97. 11-methyl-trans-dodec-2-enoyl-ACP:NAD+ oxidoreductase (A-specific), EC 1.3.1.0
   NADH + H+ + 11-methyl-trans-dodec-2-enoyl-ACP → NAD + 11-methyl-dodecanoyl-ACP  (cytosol)
   Genes: 712938_._3_._peg_._285

98. 11-methyl-dodecanoyl-ACP:malonyl-[acyl-carrier-protein] C-acyltransferase (decarboxylating), EC 2.3.1.0
   Malonyl-acyl-carrierprotein- + 11-methyl-dodecanoyl-ACP → CO2 + ACP + 13-methyl-3-oxo-tetra-decanoyl-ACP  (cytosol)
   Genes: (712938_._3_._peg_._273 or 712938_._3_._peg_._274) and 712938_._3_._peg_._278

99. 13-methyl-3-oxo-tetra-decanoyl-ACP:NADP+ oxidoreductase, EC 1.1.1.0
   NADPH + H+ + 13-methyl-3-oxo-tetra-decanoyl-ACP → NADP + 13-methyl-3-hydroxy-tetra-decanoyl-ACP  (cytosol)

100. 13-methyl-3-hydroxy-tetra-decanoyl-ACP hydro-lyase, EC 4.2.1.0
   13-methyl-3-hydroxy-tetra-decanoyl-ACP → H2O + 13-methyl-trans-tetra-dec-2-enoyl-ACP  (cytosol)

101. 13-methyl-trans-tetra-dec-2-enoyl-ACP:NAD+ oxidoreductase (A-specific), EC 1.3.1.0
   NADH + H+ + 13-methyl-trans-tetra-dec-2-enoyl-ACP → NAD + 13-methyl-tetra-decanoyl-ACP  (cytosol)
   Genes: 712938_._3_._peg_._285

102. 13-methyl-tetra-decanoyl-ACP:malonyl-[acyl-carrier-protein] C-acyltransferase (decarboxylating), EC 2.3.1.0
   Malonyl-acyl-carrierprotein- + 13-methyl-tetra-decanoyl-ACP → CO2 + ACP + 15-methyl-3-oxo-hexa-decanoyl-ACP  (cytosol)
   Genes: (712938_._3_._peg_._273 or 712938_._3_._peg_._274) and 712938_._3_._peg_._278

103. 15-methyl-3-oxo-hexa-decanoyl-ACP:NADP+ oxidoreductase, EC 1.1.1.0
   NADPH + H+ + 15-methyl-3-oxo-hexa-decanoyl-ACP → NADP + 15-methyl-3-hydroxy-hexa-decanoyl-ACP  (cytosol)

104. 15-methyl-3-hydroxy-hexa-decanoyl-ACP hydro-lyase, EC 4.2.1.0
   15-methyl-3-hydroxy-hexa-decanoyl-ACP → H2O + 15-methyl-trans-hexa-dec-2-enoyl-ACP  (cytosol)

105. 15-methyl-trans-hexa-dec-2-enoyl-ACP:NAD+ oxidoreductase (A-specific), EC 1.3.1.0
   NADH + H+ + 15-methyl-trans-hexa-dec-2-enoyl-ACP → NAD + 15-methyl-hexa-decanoyl-ACP  (cytosol)
   Genes: 712938_._3_._peg_._285

106. 4-methyl-3-oxo-hexanoyl-ACP:NADP+ oxidoreductase, EC 1.1.1.0
   NADPH + H+ + 4-methyl-3-oxo-hexanoyl-ACP → NADP + 4-methyl-3-hydroxy-hexanoyl-ACP  (cytosol)

107. 4-methyl-3-hydroxy-hexanoyl-ACP hydro-lyase, EC 4.2.1.0
   4-methyl-3-hydroxy-hexanoyl-ACP → H2O + 4-methyl-trans-hex-2-enoyl-ACP  (cytosol)

108. 4-methyl-trans-hex-2-enoyl-ACP:NAD+ oxidoreductase (A-specific), EC 1.3.1.0
   NADH + H+ + 4-methyl-trans-hex-2-enoyl-ACP → NAD + 4-methyl-hexanoyl-ACP  (cytosol)
   Genes: 712938_._3_._peg_._285

109. 4-methyl-hexanoyl-ACP:malonyl-[acyl-carrier-protein] C-acyltransferase (decarboxylating), EC 2.3.1.0
   Malonyl-acyl-carrierprotein- + 4-methyl-hexanoyl-ACP → CO2 + ACP + 6-methyl-3-oxo-octanoyl-ACP  (cytosol)
   Genes: (712938_._3_._peg_._273 or 712938_._3_._peg_._274) and 712938_._3_._peg_._278

110. 6-methyl-3-oxo-octanoyl-ACP:NADP+ oxidoreductase, EC 1.1.1.0
   NADPH + H+ + 6-methyl-3-oxo-octanoyl-ACP → NADP + 6-methyl-3-hydroxy-octanoyl-ACP  (cytosol)

111. 6-methyl-3-hydroxy-octanoyl-ACP hydro-lyase, EC 4.2.1.0
   6-methyl-3-hydroxy-octanoyl-ACP → H2O + 6-methyl-trans-oct-2-enoyl-ACP  (cytosol)

112. 6-methyl-trans-oct-2-enoyl-ACP:NAD+ oxidoreductase (A-specific), EC 1.3.1.0
   NADH + H+ + 6-methyl-trans-oct-2-enoyl-ACP → NAD + 6-methyl-octanoyl-ACP  (cytosol)
   Genes: 712938_._3_._peg_._285

113. 6-methyl-octanoyl-ACP:malonyl-[acyl-carrier-protein] C-acyltransferase (decarboxylating), EC 2.3.1.0
   Malonyl-acyl-carrierprotein- + 6-methyl-octanoyl-ACP → CO2 + ACP + 8-methyl-3-oxo-decanoyl-ACP  (cytosol)
   Genes: (712938_._3_._peg_._273 or 712938_._3_._peg_._274) and 712938_._3_._peg_._278

114. 8-methyl-3-oxo-decanoyl-ACP:NADP+ oxidoreductase, EC 1.1.1.0
   NADPH + H+ + 8-methyl-3-oxo-decanoyl-ACP → NADP + 8-methyl-3-hydroxy-decanoyl-ACP  (cytosol)

115. 8-methyl-3-hydroxy-decanoyl-ACP hydro-lyase, EC 4.2.1.0
   8-methyl-3-hydroxy-decanoyl-ACP → H2O + 8-methyl-trans-dec-2-enoyl-ACP  (cytosol)

116. 8-methyl-trans-dec-2-enoyl-ACP:NAD+ oxidoreductase (A-specific), EC 1.3.1.0
   NADH + H+ + 8-methyl-trans-dec-2-enoyl-ACP → NAD + 8-methyl-decanoyl-ACP  (cytosol)
   Genes: 712938_._3_._peg_._285

117. 8-methyl-decanoyl-ACP:malonyl-[acyl-carrier-protein] C-acyltransferase (decarboxylating), EC 2.3.1.0
   Malonyl-acyl-carrierprotein- + 8-methyl-decanoyl-ACP → CO2 + ACP + 10-methyl-3-oxo-dodecanoyl-ACP  (cytosol)
   Genes: (712938_._3_._peg_._273 or 712938_._3_._peg_._274) and 712938_._3_._peg_._278

118. 10-methyl-3-oxo-dodecanoyl-ACP:NADP+ oxidoreductase, EC 1.1.1.0
   NADPH + H+ + 10-methyl-3-oxo-dodecanoyl-ACP → NADP + 10-methyl-3-hydroxy-dodecanoyl-ACP  (cytosol)

119. 10-methyl-3-hydroxy-dodecanoyl-ACP hydro-lyase, EC 4.2.1.0
   10-methyl-3-hydroxy-dodecanoyl-ACP → H2O + 10-methyl-trans-dodec-2-enoyl-ACP  (cytosol)

120. 10-methyl-trans-dodec-2-enoyl-ACP:NAD+ oxidoreductase (A-specific), EC 1.3.1.0
   NADH + H+ + 10-methyl-trans-dodec-2-enoyl-ACP → NAD + 10-methyl-dodecanoyl-ACP  (cytosol)
   Genes: 712938_._3_._peg_._285

121. 10-methyl-dodecanoyl-ACP:malonyl-[acyl-carrier-protein] C-acyltransferase (decarboxylating), EC 2.3.1.0
   Malonyl-acyl-carrierprotein- + 10-methyl-dodecanoyl-ACP → CO2 + ACP + 12-methyl-3-oxo-tetra-decanoyl-ACP  (cytosol)
   Genes: (712938_._3_._peg_._273 or 712938_._3_._peg_._274) and 712938_._3_._peg_._278

122. 12-methyl-3-oxo-tetra-decanoyl-ACP:NADP+ oxidoreductase, EC 1.1.1.0
   NADPH + H+ + 12-methyl-3-oxo-tetra-decanoyl-ACP → NADP + 12-methyl-3-hydroxy-tetra-decanoyl-ACP  (cytosol)

123. 12-methyl-3-hydroxy-tetra-decanoyl-ACP hydro-lyase, EC 4.2.1.0
   12-methyl-3-hydroxy-tetra-decanoyl-ACP → H2O + 12-methyl-trans-tetra-dec-2-enoyl-ACP  (cytosol)

124. 12-methyl-trans-tetra-dec-2-enoyl-ACP:NAD+ oxidoreductase (A-specific), EC 1.3.1.0
   NADH + H+ + 12-methyl-trans-tetra-dec-2-enoyl-ACP → NAD + 12-methyl-tetra-decanoyl-ACP  (cytosol)
   Genes: 712938_._3_._peg_._285

125. 12-methyl-tetra-decanoyl-ACP:malonyl-[acyl-carrier-protein] C-acyltransferase (decarboxylating), EC 2.3.1.0
   Malonyl-acyl-carrierprotein- + 12-methyl-tetra-decanoyl-ACP → CO2 + ACP + 14-methyl-3-oxo-hexa-decanoyl-ACP  (cytosol)
   Genes: (712938_._3_._peg_._273 or 712938_._3_._peg_._274) and 712938_._3_._peg_._278

126. 14-methyl-3-oxo-hexa-decanoyl-ACP:NADP+ oxidoreductase, EC 1.1.1.0
   NADPH + H+ + 14-methyl-3-oxo-hexa-decanoyl-ACP → NADP + 14-methyl-3-hydroxy-hexa-decanoyl-ACP  (cytosol)

127. 14-methyl-3-hydroxy-hexa-decanoyl-ACP hydro-lyase, EC 4.2.1.0
   14-methyl-3-hydroxy-hexa-decanoyl-ACP → H2O + 14-methyl-trans-hexa-dec-2-enoyl-ACP  (cytosol)

128. 14-methyl-trans-hexa-dec-2-enoyl-ACP:NAD+ oxidoreductase (A-specific), EC 1.3.1.0
   NADH + H+ + 14-methyl-trans-hexa-dec-2-enoyl-ACP → NAD + 14-methyl-hexa-decanoyl-ACP  (cytosol)
   Genes: 712938_._3_._peg_._285

129. DNA replication
   → DNA replication  (cytosol)
   Genes: (712938_._3_._peg_._1027 or 712938_._3_._peg_._1028 or 712938_._3_._peg_._1029 or 712938_._3_._peg_._1030) and (712938_._3_._peg_._1522 or 712938_._3_._peg_._1523) and (712938_._3_._peg_._1541 or 712938_._3_._peg_._1542 or 712938_._3_._peg_._1543 or 712938_._3_._peg_._1544) and (712938_._3_._peg_._249 or 712938_._3_._peg_._250) and (712938_._3_._peg_._710 or 712938_._3_._peg_._9) and 712938_._3_._peg_._1 and 712938_._3_._peg_._1035 and 712938_._3_._peg_._1036 and 712938_._3_._peg_._1047 and 712938_._3_._peg_._1066 and 712938_._3_._peg_._1072 and 712938_._3_._peg_._1073 and 712938_._3_._peg_._1613 and 712938_._3_._peg_._1857 and 712938_._3_._peg_._2 and 712938_._3_._peg_._243 and 712938_._3_._peg_._5 and 712938_._3_._peg_._637 and 712938_._3_._peg_._7

130. ATP:guanidinoethyyl-methyl-phosphate phosphotransferase, EC 2.7.3.7
   ATP + Guanidinoethyl methyl phosphate ⇌ ADP + H+ + N'-Phosphoguanidinoethyl methyl phosphate  (cytosol)
   Genes: 712938_._3_._peg_._255

131. O-Succinylbenzoyl-CoA 1,4-dihydroxy-2-naphthoate-lyase, EC 4.1.3.36
   Succinylbenzoyl-CoA → CoA + 1-4-Dihydroxy-2-naphthoate  (cytosol)
   Genes: 712938_._3_._peg_._1165

132. ATP:D-ribose-5-phosphate 1-phosphotransferase, EC 2.7.1.18
   ATP + H+ + ribose-5-phosphate ⇌ ADP + Ribose 1,5-bisphosphate  (cytosol)
   Genes: 712938_._3_._peg_._420

133. isopentadecanoyl-lipoteichoic acid synthesis (n=24), linked, glucose substituted, EC 2.4.1.52
   24 UDP-glucose + Isopentadecanoyllipoteichoic acid (n=24), linked, unsubstituted ⇌ 24 UDP + Isopentadecanoyllipoteichoic acid (n=24), linked, glucose substituted  (cytosol)
   Genes: 712938_._3_._peg_._318 or 712938_._3_._peg_._319 or 712938_._3_._peg_._320 or 712938_._3_._peg_._321

134. rxn03463, EC 2.4.99.8
   CMP-N-acetylneuraminate + GT1a ⇌ CMP + H+ + GQ1  (cytosol)
   Genes: 712938_._3_._peg_._1554

135. Lactose galactohydrolase, EC 3.2.1.108, 3.2.1.23
   H2O + LACT ⇌ D-Glucose + Galactose  (cytosol)
   Genes: 712938_._3_._peg_._206 or 712938_._3_._peg_._898 or 712938_._3_._peg_._207 or 712938_._3_._peg_._898

136. Maltodextrin glucosidase (maltopentaose)
   H2O + Maltopentaose ⇌ D-Glucose + Maltotetraose  (cytosol)
   Genes: 712938_._3_._peg_._834

137. Maltodextrin glucosidase (maltohexaose)
   H2O + Maltohexaose ⇌ D-Glucose + Maltopentaose  (cytosol)
   Genes: 712938_._3_._peg_._834

138. Maltodextrin glucosidase (maltotetraose)
   H2O + Maltotetraose ⇌ D-Glucose + Amylotriose  (cytosol)
   Genes: 712938_._3_._peg_._834

139. D-glucose aldose-ketose-isomerase, EC 5.3.1.5
   D-Glucose ⇌ D-Fructose  (cytosol)
   Genes: 712938_._3_._peg_._392 or (712938_._3_._peg_._2112 or 712938_._3_._peg_._402)

140. ATP:D-fructose 6-phosphotransferase, EC 2.7.1.1, 2.7.1.4
   ATP + D-Fructose ⇌ ADP + H+ + D-fructose-6-phosphate  (cytosol)
   Genes: 712938_._3_._peg_._2111

141. ITP:D-fructose-6-phosphate 1-phosphotransferase, EC 2.7.1.11
   ITP + D-fructose-6-phosphate ⇌ H+ + IDP + D-fructose-1,6-bisphosphate  (cytosol)
   Genes: 712938_._3_._peg_._1650 or 712938_._3_._peg_._1925

142. UTP:D-fructose-6-phosphate 1-phosphotransferase, EC 2.7.1.11
   UTP + D-fructose-6-phosphate ⇌ UDP + H+ + D-fructose-1,6-bisphosphate  (cytosol)
   Genes: 712938_._3_._peg_._1650 or 712938_._3_._peg_._1925

143. ADP:D-fructose-6-phosphate 1-phosphotransferase, EC 2.7.1.146
   ADP + D-fructose-6-phosphate ⇌ AMP + 2 H+ + D-fructose-1,6-bisphosphate  (cytosol)
   Genes: 712938_._3_._peg_._2115 or 712938_._3_._peg_._2175 or 712938_._3_._peg_._2179